filtered-Reactions.tbl (DriesClose/Validation-PaRMMoSaHN): NADH to cytochrome bd oxidase electron transfer I
Organism: an organism or community that the file does not name
13 reactions and 7 genes.

1. quinone reductase, EC 7.1.1.2, 1.6.5.3
   H+ + NADH + Menaquinone 7 => NAD + mql7  (cytosol)
   Genes: EGBHEG_01910

2. NADH:ubiquinone oxidoreductase, EC 7.1.1.2, 1.6.5.3
   H+ + NADH + Q => NAD + QH2  (cytosol)
   Genes: (EGBHEG_02490 and EGBHEG_02510 and EGBHEG_02515 and EGBHEG_02520 and (EGBHEG_06455 or EGBHEG_10855)) or EGBHEG_01910

3. NADH dehydrogenase (ubiquinone-8 & 3 protons) (periplasm), EC 7.1.1.2, 1.6.5.3
   5 H+ [cytosol] + NADH [cytosol] + Ubiquinone-8 [cytosol] <=> NAD [cytosol] + 4 H+ [extracellular space] + Ubiquinol-8 [cytosol]
   Genes: EGBHEG_01910

4. dihydronicotinamide adenine dinucleotide-coenzyme Q reductase, EC 7.1.1.2, 1.6.5.3
   H+ + NADH + Ubiquinone-8 => NAD + Ubiquinol-8  (cytosol)
   Genes: EGBHEG_01910

5. Complex I dehydrogenase, EC 7.1.1.2, 1.6.5.3
   H+ + NADH + Ubiquinone-6 => NAD + Ubiquinol-6  (cytosol)
   Genes: EGBHEG_01910

6. NADH dehydrogenase (menaquinone-7 & 4 protons), EC 7.1.1.2, 1.6.5.3
   5 H+ [cytosol] + NADH [cytosol] + Menaquinone 7 [cytosol] => NAD [cytosol] + 4 H+ [extracellular space] + mql7 [cytosol]
   Genes: EGBHEG_01910

7. NADH dehydrogenase (methylmenaquinone-7 & 4 protons), EC 7.1.1.2, 1.6.5.3
   5 H+ [cytosol] + NADH [cytosol] + methylmenaquinone 7 [cytosol] <=> NAD [cytosol] + 4 H+ [extracellular space] + methymenaquinol 7 [cytosol]
   Genes: EGBHEG_01910

8. NADH dehydrogenase (menaquinone-8 & 0 protons), EC 7.1.1.2, 1.6.5.3
   H+ + NADH + Menaquinone 8 => NAD + Menaquinol 8  (cytosol)
   Genes: EGBHEG_01910

9. NADH dehydrogenase (menaquinone-8 & 3 protons) (periplasm), EC 7.1.1.2, 1.6.5.3
   NAD [cytosol] + 3 H+ [extracellular space] + Menaquinol 8 [cytosol] => 4 H+ [cytosol] + NADH [cytosol] + Menaquinone 8 [cytosol]
   Genes: EGBHEG_01910

10. NADH dehydrogenase (menaquinone-8 & 2 protons), EC 7.1.1.2, 1.6.5.3
   3 H+ [cytosol] + NADH [cytosol] + Menaquinone 8 [cytosol] => NAD [cytosol] + 2 H+ [extracellular space] + Menaquinol 8 [cytosol]
   Genes: EGBHEG_01910

11. NADH dehydrogenase (demethylmenaquinone-8 & 3 protons) (periplasm), EC 7.1.1.2, 1.6.5.3
   NAD [cytosol] + 3 H+ [extracellular space] + 2-Demethylmenaquinol 8 [cytosol] => 4 H+ [cytosol] + NADH [cytosol] + 2-Demethylmenaquinone 8 [cytosol]
   Genes: EGBHEG_01910

12. quinone reductase, EC 7.1.1.2, 1.6.5.3
   H+ + NADH + 2-Demethylmenaquinone 8 => NAD + 2-Demethylmenaquinol 8  (cytosol)
   Genes: EGBHEG_01910

13. NADH dehydrogenase (demethylmenaquinone-8 & 2.8 protons), EC 7.1.1.2, 1.6.5.3
   3.8 H+ [cytosol] + NADH [cytosol] + 2-Demethylmenaquinone 8 [cytosol] => NAD [cytosol] + 2.8 H+ [extracellular space] + 2-Demethylmenaquinol 8 [cytosol]
   Genes: EGBHEG_01910

Genes: EGBHEG_01910, EGBHEG_02490, EGBHEG_02510, EGBHEG_02515, EGBHEG_02520, EGBHEG_06455, EGBHEG_10855